Pathway: Starch and sucrose metabolism - Chelativorans sp. BNC1
KEGG pathway mes00500
Organism: Chelativorans sp. BNC1 (Prokaryotes > Bacteria > Alphaproteobacteria > Chelativorans)
Derived from the reference map by orthology, which does not show that the pathway is active here.
Class: Metabolism > Carbohydrate metabolism

Trehalose biosynthesis, D-glucose-1P => trehalose (module M00565, partly present)
1. D-Glucose 1-phosphate => ADP-glucose. Reaction R00948. No gene is listed for this step.
2. ADP-glucose => Amylose. Reaction R02421. No gene is listed for this step.
3. Amylose <=> Starch (R02110, EC 2.4.1.18). Catalysed by 1,4-alpha-glucan branching enzyme: Meso_2421, Meso_2677.
4. Starch => Maltodextrin. Starch + n H2O <=> (n+1) Maltodextrin (R11261, EC 3.2.1.68). Catalysed by isoamylase: Meso_2676.
5. Maltodextrin <=> 1-alpha-D-[(1->4)-alpha-D-Glucosyl](n-1)-alpha-D-glucopyranoside (R01824, EC 5.4.99.15). Catalysed by (1->4)-alpha-D-glucan 1-alpha-D-glucosylmutase: Meso_2673.
6. 1-alpha-D-[(1->4)-alpha-D-Glucosyl](n-1)-alpha-D-glucopyranoside => alpha,alpha-Trehalose. 1-alpha-D-[(1->4)-alpha-D-Glucosyl](n-1)-alpha-D-glucopyranoside + H2O <=> alpha,alpha-Trehalose + Maltodextrin (R11256, EC 3.2.1.141). Catalysed by maltooligosyltrehalose trehalohydrolase: Meso_2675.

Glycogen degradation, glycogen => glucose-6P (module M00855, partly present)
1. Starch => D-Glucose 1-phosphate. Starch + Orthophosphate <=> Amylose + D-Glucose 1-phosphate (R02111, EC 2.4.1.1). Catalysed by glycogen phosphorylase: Meso_2234, Meso_3890; 4-alpha-glucanotransferase: Meso_2674.
2. D-Glucose 1-phosphate <=> D-Glucose 6-phosphate (R08639, EC 5.4.2.2). Catalysed by phosphomannomutase / phosphoglucomutase: Meso_0831.

Further reactions
D-Glucose 1-phosphate => UDP-glucose. UTP + D-Glucose 1-phosphate <=> Diphosphate + UDP-glucose (R00289, EC 2.7.7.9). Catalysed by UTP--glucose-1-phosphate uridylyltransferase: Meso_0659, Meso_2739.
D-Glucose => D-Glucose 6-phosphate. ATP + D-Glucose <=> ADP + D-Glucose 6-phosphate (R00299, EC 2.7.1.2). Catalysed by glucokinase: Meso_3594.
D-Glucose 6-phosphate <=> D-Fructose 6-phosphate (R00771, EC 5.3.1.9). Catalysed by glucose-6-phosphate isomerase: Meso_0070.
UDP-glucose + D-Glucose 6-phosphate => alpha,alpha'-Trehalose 6-phosphate. UDP-glucose + alpha-D-Glucose 6-phosphate <=> UDP + alpha,alpha'-Trehalose 6-phosphate (R02737, EC 2.4.1.15). Catalysed by trehalose 6-phosphate synthase: Meso_1527.
alpha,alpha'-Trehalose 6-phosphate => alpha,alpha-Trehalose. alpha,alpha'-Trehalose 6-phosphate + H2O <=> alpha,alpha-Trehalose + Orthophosphate (R02778, EC 3.1.3.12). Catalysed by trehalose 6-phosphate phosphatase: Meso_1529.
alpha-Maltose 1-phosphate => Amylose. alpha-Maltose 1-phosphate + Amylose(n) <=> Orthophosphate + Amylose(n+2) (R09994, EC 2.4.99.16). Catalysed by starch synthase (maltosyl-transferring): Meso_2679.
Starch <=> Dextrin + Maltose (R02112, EC 3.2.1.1). Catalysed by maltose alpha-D-glucosyltransferase / alpha-amylase: Meso_2678.
Maltose => D-Glucose. Maltose + H2O <=> 2 D-Glucose (R00028, EC 3.2.1.20). Catalysed by alpha-glucosidase: Meso_3687.
Maltose <=> alpha,alpha-Trehalose (R01557, EC 5.4.99.16). Catalysed by maltose alpha-D-glucosyltransferase / alpha-amylase: Meso_2678.
Maltose => D-Glucose + Amylose. Amylose + n D-Glucose <=> n Maltose (R05196, EC 2.4.1.25). Catalysed by 4-alpha-glucanotransferase: Meso_2674.
Maltodextrin => Maltose. Maltodextrin + H2O <=> Maltose (R11262, EC 3.2.1.1). Catalysed by maltose alpha-D-glucosyltransferase / alpha-amylase: Meso_2678.
Sucrose => D-Glucose + D-Fructose. Sucrose + H2O <=> D-Fructose + D-Glucose (R00801, EC 3.2.1.20). Catalysed by alpha-glucosidase: Meso_3687.
D-Fructose => D-Fructose 6-phosphate. ATP + D-Fructose <=> ADP + D-Fructose 6-phosphate (R00760, EC 2.7.1.4). Catalysed by fructokinase: Meso_0836.
